Pathway: Sulfur cycle - Leishmania sp. Namibia
KEGG pathway lein01320
Organism: Leishmania sp. Namibia (Eukaryotes > Protists > Euglenozoa > Kinetoplasts)
The steps and any description are KEGG's general ones. This genome's genes are matched to them by orthology.
Class: Pathway map

[Reactions]
Hydrogen sulfide => L-Cysteine. O-Acetyl-L-serine + Hydrogen sulfide <=> L-Cysteine + Acetate (R00897, EC 2.5.1.47). Catalysed by cysteine synthase: JIQ42_00391 (94184157).

[Modules complete in this genome]
Cysteine biosynthesis, serine => cysteine (M00021)
